Pathway: Nitrotoluene degradation - Aureimonas sp. OT7
KEGG pathway aala00633
Organism: Aureimonas sp. OT7 (Prokaryotes > Bacteria > Alphaproteobacteria > Aureimonas)
Genes are placed on KEGG's reference pathway by orthology. The organism may not use every step.
Class: Metabolism > Xenobiotics biodegradation and metabolism

[Reactions]
- Trinitrotoluene => 4-Hydroxylamino-2,6-dinitrotoluene. Trinitrotoluene + 2 NADPH + 2 H+ <=> 4-Hydroxylamino-2,6-dinitrotoluene + 2 NADP+ + H2O (R08014, EC 1.-.-.-). Catalysed by N-ethylmaleimide reductase: IGS74_03945, IGS74_10540.
- Trinitrotoluene => 4-Hydroxylamino-2,6-dinitrotoluene. Trinitrotoluene + 2 NADH + 2 H+ <=> 4-Hydroxylamino-2,6-dinitrotoluene + 2 NAD+ + H2O (R08017, EC 1.-.-.-). Catalysed by N-ethylmaleimide reductase: IGS74_03945, IGS74_10540.
- Trinitrotoluene => 2-Hydroxylamino-4,6-dinitrotoluene. Trinitrotoluene + 2 NADH + 2 H+ <=> 2-Hydroxylamino-4,6-dinitrotoluene + 2 NAD+ + H2O (R08042, EC 1.-.-.-). Catalysed by N-ethylmaleimide reductase: IGS74_03945, IGS74_10540.
